Alanine, aspartate and glutamate metabolism in Latilactobacillus sakei
Subsystem of Latilactobacillus_sakei_ELA214391_testmultiplegenomes (TheMEMOLab/SalmonMicrobialGenomeAtlas_SMGA), a genome-scale metabolic model of Latilactobacillus sakei. It holds 9 reactions and 10 genes.
The model file names no subsystems; reactions are grouped by the subsystem or pathway that their identifiers have in BiGG, VMH, KEGG or MetaCyc, so a group may be only a fragment of its pathway.

reaction | equation | compartment | EC | gene rule | PMID
R_rxn00113: Carbon dioxide ammonia ligase ADP forming carbamate phosphorylating | 2 ATP + H2O + CO2 + Ammonium -> 3 H+ + 2 ADP + Phosphate + Carbamoyl phosphate | cytosol | 6.3.4.16, 6.3.4.16- | Latilactobacillus_sakei_ELA214391__testmultiplegenomes.RAST.CDS.1746 | -
R_rxn00187: L Glutamate ammonia ligase ADP forming | ATP + Ammonium + L-Glutamate -> H+ + ADP + Phosphate + L-Glutamine | cytosol | 6.3.1.2 | Latilactobacillus_sakei_ELA214391__testmultiplegenomes.RAST.CDS.1432 | -
R_rxn00189: L Glutamine amidohydrolase | H2O + L-Glutamine -> Ammonium + L-Glutamate | cytosol | 3.5.1.2, 3.5.1.38, 6.3.5.4 | Latilactobacillus_sakei_ELA214391__testmultiplegenomes.RAST.CDS.1014 or Latilactobacillus_sakei_ELA214391__testmultiplegenomes.RAST.CDS.1013 | -
R_rxn00260: L Aspartate 2 oxoglutarate aminotransferase | L-Aspartate + 2-Oxoglutarate <-> Oxaloacetate + L-Glutamate | cytosol | 2.6.1.1 | Latilactobacillus_sakei_ELA214391__testmultiplegenomes.RAST.CDS.403 | -
R_rxn00555: L glutamine D fructose 6 phosphate isomerase deaminating | L-Glutamine + D-Fructose 6-phosphate <-> L-Glutamate + D-Glucosamine 6-phosphate | cytosol | 2.6.1.16 | Latilactobacillus_sakei_ELA214391__testmultiplegenomes.RAST.CDS.1466 | -
R_rxn00416: L aspartate L glutamine amido ligase AMP forming | ATP + H2O + L-Glutamine + L-Aspartate -> 2 H+ + Diphosphate + AMP + L-Glutamate + L-Asparagine | cytosol | 6.3.5.4 | Latilactobacillus_sakei_ELA214391__testmultiplegenomes.RAST.CDS.704 | -
R_rxn00342: L Asparagine amidohydrolase | H2O + L-Asparagine -> Ammonium + L-Aspartate | cytosol | 3.5.1.1, 3.5.1.38 | Latilactobacillus_sakei_ELA214391__testmultiplegenomes.RAST.CDS.375 | -
R_rxn00279: L aspartate 4 carboxy lyase L alanine forming | H+ + L-Aspartate -> CO2 + L-Alanine | cytosol | 4.1.1.12 | Latilactobacillus_sakei_ELA214391__testmultiplegenomes.RAST.CDS.338 | -
R_rxn00348: aspartate racemase | L-Aspartate <-> D-Aspartate | cytosol | 5.1.1.13 | Latilactobacillus_sakei_ELA214391__testmultiplegenomes.RAST.CDS.115 | -

Genes: Latilactobacillus_sakei_ELA214391__testmultiplegenomes.RAST.CDS.1746, Latilactobacillus_sakei_ELA214391__testmultiplegenomes.RAST.CDS.1432, Latilactobacillus_sakei_ELA214391__testmultiplegenomes.RAST.CDS.1014, Latilactobacillus_sakei_ELA214391__testmultiplegenomes.RAST.CDS.1013, Latilactobacillus_sakei_ELA214391__testmultiplegenomes.RAST.CDS.403, Latilactobacillus_sakei_ELA214391__testmultiplegenomes.RAST.CDS.338, Latilactobacillus_sakei_ELA214391__testmultiplegenomes.RAST.CDS.375, Latilactobacillus_sakei_ELA214391__testmultiplegenomes.RAST.CDS.115, Latilactobacillus_sakei_ELA214391__testmultiplegenomes.RAST.CDS.704, Latilactobacillus_sakei_ELA214391__testmultiplegenomes.RAST.CDS.1466